Pathway: Degradation of aromatic compounds - Rothia kristinae
KEGG pathway rkr01220
Organism: Rothia kristinae (Prokaryotes > Bacteria > Actinomycetota > Rothia)
The steps and any description are KEGG's general ones. This genome's genes are matched to them by orthology.
Class: Pathway map

Homoprotocatechuate degradation, homoprotocatechuate => 2-oxohept-3-enedioate (module M00533, partly present)
Step 1: 3,4-Dihydroxyphenylacetate => 2-Hydroxy-5-carboxymethylmuconate semialdehyde. Reaction R03303. No gene is listed for this step.
Step 2: 2-Hydroxy-5-carboxymethylmuconate semialdehyde => 5-Carboxymethyl-2-hydroxymuconate. 2-Hydroxy-5-carboxymethylmuconate semialdehyde + NAD+ + H2O <=> 5-Carboxymethyl-2-hydroxymuconate + NADH + H+ (R04418, EC 1.2.1.60). Catalysed by 5-carboxymethyl-2-hydroxymuconic-semialdehyde dehydrogenase: I6G21_04670.
Step 3: 5-Carboxymethyl-2-hydroxymuconate => 5-Carboxy-2-oxohept-3-enedioate. Reaction R04379. No gene is listed for this step.
Step 4: 5-Carboxy-2-oxohept-3-enedioate => 2-Hydroxyhepta-2,4-dienedioate. 5-Carboxy-2-oxohept-3-enedioate <=> 2-Hydroxyhepta-2,4-dienedioate + CO2 (R04380, EC 4.1.1.68). Catalysed by 5-oxopent-3-ene-1,2,5-tricarboxylate decarboxylase / 2-hydroxyhepta-2,4-diene-1,7-dioate isomerase: I6G21_04660.
Step 5: 2-Hydroxyhepta-2,4-dienedioate => 2-Oxohept-3-enedioate. 2-Oxohept-3-enedioate <=> 2-Hydroxyhepta-2,4-dienedioate (R04134, EC 5.3.3.-). Catalysed by 5-oxopent-3-ene-1,2,5-tricarboxylate decarboxylase / 2-hydroxyhepta-2,4-diene-1,7-dioate isomerase: I6G21_04660.

Further reactions
* trans-Cinnamate => cis-3-(3-Carboxyethenyl)-3,5-cyclohexadiene-1,2-diol. trans-Cinnamate + Oxygen + NADH + H+ <=> cis-3-(3-Carboxyethenyl)-3,5-cyclohexadiene-1,2-diol + NAD+ (R06783, EC 1.14.12.19). Catalysed by 3-phenylpropionate/trans-cinnamate dioxygenase ferredoxin reductase component: I6G21_03845.
* 2-Oxo-2,3-dihydrofuran-5-acetate => 3-Oxoadipate. 2-Oxo-2,3-dihydrofuran-5-acetate + H2O <=> 3-Oxoadipate (R02991, EC 3.1.1.24). Catalysed by 3-oxoadipate enol-lactonase: I6G21_00830.
* 2-Carboxy-2,5-dihydro-5-oxofuran-2-acetate => 2-Oxo-2,3-dihydrofuran-5-acetate. 2-Carboxy-2,5-dihydro-5-oxofuran-2-acetate <=> 2-Oxo-2,3-dihydrofuran-5-acetate + CO2 (R03470, EC 4.1.1.44). Catalysed by 4-carboxymuconolactone decarboxylase: I6G21_03730, I6G21_03735.
* Phenylpropanoate => cis-3-(Carboxy-ethyl)-3,5-cyclo-hexadiene-1,2-diol. Phenylpropanoate + Oxygen + NADH + H+ <=> cis-3-(Carboxy-ethyl)-3,5-cyclo-hexadiene-1,2-diol + NAD+ (R06782, EC 1.14.12.19). Catalysed by 3-phenylpropionate/trans-cinnamate dioxygenase ferredoxin reductase component: I6G21_03845.
* 1-Hydroxymethylnaphthalene => 1-Naphthaldehyde. 1-Hydroxymethylnaphthalene + NAD+ <=> 1-Naphthaldehyde + NADH + H+ (R06917, EC 1.1.1.1). Catalysed by alcohol dehydrogenase, propanol-preferring: adhP (I6G21_04335).
* (2-Naphthyl)methanol => 2-Naphthaldehyde. (2-Naphthyl)methanol + NAD+ <=> 2-Naphthaldehyde + NADH + H+ (R06927, EC 1.1.1.1). Catalysed by alcohol dehydrogenase, propanol-preferring: adhP.
